Pathway: Biosynthesis of secondary metabolites - Aquabacterium olei (part 2 of 2)
KEGG pathway aon01110
Organism: Aquabacterium olei (Prokaryotes > Bacteria > Betaproteobacteria > Aquabacterium)
The steps and any description are KEGG's general ones. This genome's genes are matched to them by orthology.

## Further reactions
L-Methionine <=> S-Adenosyl-L-methionine. Orthophosphate + Diphosphate + S-Adenosyl-L-methionine <=> ATP + L-Methionine + H2O (R00177, EC 2.5.1.6). Catalysed by S-adenosylmethionine synthetase: DEH84_17150.
Prephenate <=> L-Arogenate. Oxaloacetate + L-Arogenate <=> L-Aspartate + Prephenate (R01731, EC 2.6.1.57). Catalysed by aromatic-amino-acid transaminase: DEH84_04440, DEH84_16440.
Siroheme <=> 12,18-Didecarboxysiroheme. Siroheme <=> 12,18-Didecarboxysiroheme + 2 CO2 (R12000, EC 4.1.1.111). Catalysed by siroheme decarboxylase: DEH84_05450, DEH84_05455, DEH84_05460.
L-Arogenate <=> L-Phenylalanine. L-Arogenate <=> L-Phenylalanine + H2O + CO2 (R00691, EC 4.2.1.51). Catalysed by chorismate mutase / prephenate dehydratase: DEH84_13595.
L-Glutamate + L-Cysteine => gamma-L-Glutamyl-L-cysteine. ATP + L-Glutamate + L-Cysteine <=> ADP + Orthophosphate + gamma-L-Glutamyl-L-cysteine (R00894, EC 6.3.2.2). Catalysed by glutamate---cysteine ligase: gshA (DEH84_09980), gshA (DEH84_13650).
L-Histidine => Hercynine. L-Histidine + 3 S-Adenosyl-L-methionine + H+ <=> Hercynine + 3 S-Adenosyl-L-homocysteine (R01169, EC 2.1.1.44). Catalysed by L-histidine Nalpha-methyltransferase: egtD (DEH84_03605).
trans,trans-Farnesyl diphosphate <=> di-trans,poly-cis-Undecaprenyl diphosphate. trans,trans-Farnesyl diphosphate + 8 Isopentenyl diphosphate <=> di-trans,poly-cis-Undecaprenyl diphosphate + 8 Diphosphate (R06447, EC 2.5.1.31). Catalysed by undecaprenyl diphosphate synthase: uppS (DEH84_07765).
trans,trans-Farnesyl diphosphate <=> all-trans-Octaprenyl diphosphate. trans,trans-Farnesyl diphosphate + 5 Isopentenyl diphosphate <=> all-trans-Octaprenyl diphosphate + 5 Diphosphate (R09248, EC 2.5.1.90). Catalysed by octaprenyl-diphosphate synthase: DEH84_13980.
S-Farnesyl protein <=> Protein C-terminal S-farnesyl-L-cysteine. S-Farnesyl protein + H2O <=> Protein C-terminal S-farnesyl-L-cysteine + Peptide (R09845, EC 3.4.24.84). Catalysed by STE24 endopeptidase: DEH84_13325.
Acyl-carrier protein + Malonyl-CoA <=> Malonyl-[acyl-carrier protein]. Malonyl-CoA + Acyl-carrier protein <=> CoA + Malonyl-[acyl-carrier protein] (R01626, EC 2.3.1.39). Catalysed by [acyl-carrier-protein] S-malonyltransferase: fabD (DEH84_07435).
Acetyl-CoA <=> Malonyl-CoA. ATP + Acetyl-CoA + HCO3- <=> ADP + Orthophosphate + Malonyl-CoA (R00742, EC 6.4.1.2). Catalysed by acetyl-CoA carboxylase, biotin carboxylase subunit: accC (DEH84_14890); acetyl-CoA carboxylase carboxyl transferase subunit alpha: DEH84_06610; acetyl-CoA carboxylase carboxyl transferase subunit beta: DEH84_12190; acetyl-CoA carboxylase biotin carboxyl carrier protein: DEH84_14885.
Acetaldehyde <=> Acetate. Acetaldehyde + NAD+ + H2O <=> Acetate + NADH + H+ (R00710, EC 1.2.1.3). Catalysed by aldehyde dehydrogenase (NAD+): DEH84_04290.
Acetate <=> Acetyl-CoA. ATP + Acetate + CoA <=> AMP + Diphosphate + Acetyl-CoA (R00235, EC 6.2.1.1). Catalysed by acetyl-CoA synthetase: acs (DEH84_11330).
Propanoyl-CoA + Acetyl-CoA <=> 2-Methylacetoacetyl-CoA. Propanoyl-CoA + Acetyl-CoA <=> CoA + 2-Methylacetoacetyl-CoA (R00927, EC 2.3.1.16). Catalysed by acetyl-CoA acyltransferase: DEH84_01755.
Acetaldehyde <=> Acetate. Acetaldehyde + NADP+ + H2O <=> Acetate + NADPH + H+ (R00711, EC 1.2.1.-). Catalysed by aldehyde dehydrogenase: DEH84_12405.
Malonyl-CoA <=> Dodecanoyl-[acyl-carrier protein]. Malonyl-CoA + Acetyl-CoA <=> Dodecanoyl-[acyl-carrier protein] (R11671). Catalysed by 3-oxoacyl-[acyl-carrier protein] reductase: fabG (DEH84_07440), DEH84_09315, DEH84_14450; enoyl-[acyl-carrier protein] reductase I: DEH84_06680, DEH84_17970; [acyl-carrier-protein] S-malonyltransferase: fabD.
Pyruvate <=> Phosphoenolpyruvate. ATP + Pyruvate + H2O <=> AMP + Phosphoenolpyruvate + Orthophosphate (R00199, EC 2.7.9.2). Catalysed by pyruvate, water dikinase: DEH84_07865.
Pyruvate <=> Phosphoenolpyruvate. ATP + Pyruvate <=> ADP + Phosphoenolpyruvate (R00200, EC 2.7.1.40). Catalysed by pyruvate kinase: pyk (DEH84_01345).
Pyruvate <=> Acetyl-CoA. Pyruvate + CoA + NAD+ <=> Acetyl-CoA + CO2 + NADH + H+ (R00209, EC 1.2.1.104). Catalysed by pyruvate dehydrogenase E1 component: aceE (DEH84_09060); dihydrolipoyl dehydrogenase: lpdA; pyruvate dehydrogenase E2 component (dihydrolipoyllysine-residue acetyltransferase): aceF (DEH84_09065).
Oxaloacetate <=> Phosphoenolpyruvate. GTP + Oxaloacetate <=> GDP + Phosphoenolpyruvate + CO2 (R00431, EC 4.1.1.32). Catalysed by phosphoenolpyruvate carboxykinase (GTP): DEH84_15805.
Oxaloacetate <=> Phosphoenolpyruvate. ITP + Oxaloacetate <=> IDP + Phosphoenolpyruvate + CO2 (R00726, EC 4.1.1.32). Catalysed by phosphoenolpyruvate carboxykinase (GTP): DEH84_15805.
4-Coumarate <=> 4-Hydroxystyrene. 4-Coumarate <=> 4-Hydroxystyrene + CO2 (R02952, EC 4.1.1.102). Catalysed by flavin prenyltransferase: DEH84_02860.
Sinapyl alcohol <=> Syringyl lignin (R03919, EC 1.11.1.21). Catalysed by catalase-peroxidase: katG (DEH84_17740).
(S)-4-Hydroxymandelate <=> 4-Hydroxyphenylglyoxylate. (S)-4-Hydroxymandelate + Oxygen <=> 4-Hydroxyphenylglyoxylate + Hydrogen peroxide (R06633, EC 1.1.3.46). Catalysed by 4-hydroxymandelate oxidase: DEH84_01955.
L-Tyrosine <=> 3-(4-Hydroxyphenyl)pyruvate. L-Tyrosine + 2-Oxoglutarate <=> 3-(4-Hydroxyphenyl)pyruvate + L-Glutamate (R00734, EC 2.6.1.57, 2.6.1.9). Catalysed by histidinol-phosphate aminotransferase: DEH84_05255, DEH84_09985, DEH84_12545; aromatic-amino-acid transaminase: DEH84_04440, DEH84_16440.
Coniferyl alcohol <=> Guaiacyl lignin (R02596, EC 1.11.1.21). Catalysed by catalase-peroxidase: katG.
4-Coumaryl alcohol <=> p-Hydroxyphenyl lignin (R04007, EC 1.11.1.21). Catalysed by catalase-peroxidase: katG.
Dimethylallyl diphosphate <=> tRNA containing 6-isopentenyladenosine. Dimethylallyl diphosphate + tRNA adenine <=> Diphosphate + tRNA containing 6-isopentenyladenosine (R01122, EC 2.5.1.75). Catalysed by tRNA dimethylallyltransferase: DEH84_10635.
Dimethylallyl diphosphate <=> 1-Hydroxy-2-methyl-2-butenyl 4-diphosphate. Dimethylallyl diphosphate + 2 Oxidized ferredoxin + H2O <=> 1-Hydroxy-2-methyl-2-butenyl 4-diphosphate + 2 Reduced ferredoxin + 2 H+ (R08210, EC 1.17.7.4). Catalysed by 4-hydroxy-3-methylbut-2-en-1-yl diphosphate reductase: DEH84_14530.
Menaquinone <=> Menaquinol. Menaquinone + H+ + NADH <=> Menaquinol + NAD+ (R02964, EC 1.6.5.2). Catalysed by NAD(P)H dehydrogenase (quinone): DEH84_13290.
2,3-Dihydroxybenzoate <=> Enterochelin. 6 ATP + 3 2,3-Dihydroxybenzoate + 3 L-Serine <=> Enterochelin + 6 AMP + 6 Diphosphate (R07644, EC 6.3.2.14). Catalysed by 2,3-dihydroxybenzoate---[aryl-carrier protein] ligase: DEH84_14455.
Phylloquinol <=> Phylloquinone. Phylloquinone + NADH + H+ <=> Phylloquinol + NAD+ (R03816, EC 1.6.5.2). Catalysed by NAD(P)H dehydrogenase (quinone): DEH84_13290.
L-Valine <=> 3-Methyl-2-oxobutanoic acid. L-Valine + Pyruvate <=> 3-Methyl-2-oxobutanoic acid + L-Alanine (R01215, EC 2.6.1.66). Catalysed by alanine-synthesizing transaminase: DEH84_11400.
2-Oxoglutarate <=> Succinyl-CoA. 2-Oxoglutarate + CoA + NAD+ <=> Succinyl-CoA + CO2 + NADH + H+ (R08549, EC 1.2.1.105). Catalysed by 2-oxoglutarate dehydrogenase E1 component: sucA (DEH84_08935); dihydrolipoyl dehydrogenase: lpdA; 2-oxoglutarate dehydrogenase E2 component (dihydrolipoamide succinyltransferase): DEH84_08940.
L-Glutamate <=> 2-Oxoglutarate. 2 L-Glutamate + NADP+ <=> L-Glutamine + 2-Oxoglutarate + NADPH + H+ (R00114, EC 1.4.1.13). Catalysed by glutamate synthase (NADPH) large chain: DEH84_03405; glutamate synthase (NADPH) small chain: gltD (DEH84_03410).
L-Glutamate <=> L-Glutamyl 5-phosphate. ATP + L-Glutamate <=> ADP + L-Glutamyl 5-phosphate (R00239, EC 2.7.2.11). Catalysed by glutamate 5-kinase: DEH84_02835.
L-Glutamate <=> N-Acetyl-L-glutamate. Acetyl-CoA + L-Glutamate <=> CoA + N-Acetyl-L-glutamate (R00259, EC 2.3.1.1). Catalysed by glutamate N-acetyltransferase / amino-acid N-acetyltransferase: argJ (DEH84_13925); amino-acid N-acetyltransferase: DEH84_11795.
N-Acetyl-L-glutamate <=> N-Acetyl-L-glutamate 5-phosphate. ATP + N-Acetyl-L-glutamate <=> ADP + N-Acetyl-L-glutamate 5-phosphate (R02649, EC 2.7.2.8). Catalysed by acetylglutamate kinase: argB (DEH84_01900).
Uroporphyrinogen I <=> Coproporphyrinogen I. Uroporphyrinogen I <=> Coproporphyrinogen I + 4 CO2 (R04972, EC 4.1.1.37). Catalysed by uroporphyrinogen decarboxylase: DEH84_15980.
Heme <=> Heme O. Heme + H2O + trans,trans-Farnesyl diphosphate <=> Heme O + Diphosphate (R07411, EC 2.5.1.141). Catalysed by heme o synthase: DEH84_04635.
Heme O <=> Heme A. Heme O + H2O + 2 Acceptor <=> Heme A + 2 Reduced acceptor (R07412, EC 1.17.99.9). Catalysed by heme a synthase: DEH84_04630.
3-Phospho-D-glycerate <=> 3-Phospho-D-glyceroyl phosphate. ATP + 3-Phospho-D-glycerate <=> ADP + 3-Phospho-D-glyceroyl phosphate (R01512, EC 2.7.2.3). Catalysed by phosphoglycerate kinase: pgk (DEH84_01320).
3-Phospho-D-glycerate <=> 3-Phosphonooxypyruvate. 3-Phospho-D-glycerate + NAD+ <=> 3-Phosphonooxypyruvate + NADH + H+ (R01513, EC 1.1.1.95). Catalysed by D-3-phosphoglycerate dehydrogenase / 2-oxoglutarate reductase: DEH84_09475.
L-Serine <=> Pyruvate. L-Serine <=> Pyruvate + Ammonia (R00220, EC 4.3.1.17, 4.3.1.19). Catalysed by L-serine dehydratase: DEH84_00380; threonine dehydratase: ilvA (DEH84_15910).
L-Serine <=> O-Phospho-L-serine. O-Phospho-L-serine + H2O <=> L-Serine + Orthophosphate (R00582, EC 3.1.3.3). Catalysed by phosphoserine phosphatase: serB (DEH84_10510).
O-Phospho-L-serine <=> 3-Phosphonooxypyruvate. O-Phospho-L-serine + 2-Oxoglutarate <=> 3-Phosphonooxypyruvate + L-Glutamate (R04173, EC 2.6.1.52). Catalysed by phosphoserine aminotransferase: DEH84_13590.
L-Cystathionine <=> L-Homocysteine. L-Cystathionine + H2O <=> L-Homocysteine + Ammonia + Pyruvate (R01286, EC 4.4.1.13). Catalysed by cysteine-S-conjugate beta-lyase: DEH84_07975.
L-Homocysteine <=> L-Methionine. 5-Methyltetrahydrofolate + L-Homocysteine <=> Tetrahydrofolate + L-Methionine (R00946, EC 2.1.1.13). Catalysed by 5-methyltetrahydrofolate--homocysteine methyltransferase: DEH84_02340, DEH84_16580.
2-(2'-Methylthio)ethylmalic acid <=> 3-(2'-Methylthio)ethylmalic acid (R08620, EC 4.2.1.170). Catalysed by 3-isopropylmalate/(R)-2-methylmalate dehydratase large subunit: leuC.
2-Oxo-5-methylthiopentanoic acid <=> Homomethionine. 2-Oxo-5-methylthiopentanoic acid + L-Amino acid <=> Homomethionine + 2-Oxo acid (R08622, EC 2.6.1.-). Catalysed by branched-chain amino acid aminotransferase: DEH84_15025.
L-Homocysteine <=> L-Methionine. 5-Methyltetrahydropteroyltri-L-glutamate + L-Homocysteine <=> Tetrahydropteroyltri-L-glutamate + L-Methionine (R04405, EC 2.1.1.14). Catalysed by 5-methyltetrahydropteroyltriglutamate--homocysteine methyltransferase: DEH84_15535.
2-Phospho-D-glycerate <=> Phosphoenolpyruvate. 2-Phospho-D-glycerate <=> Phosphoenolpyruvate + H2O (R00658, EC 4.2.1.11). Catalysed by enolase 1/2/3: DEH84_09770.
2-Phospho-D-glycerate <=> 3-Phospho-D-glycerate (R01518, EC 5.4.2.11). Catalysed by 2,3-bisphosphoglycerate-dependent phosphoglycerate mutase: DEH84_14915; 2,3-bisphosphoglycerate-dependent phosphoglycerate mutase: DEH84_15310.
Ammonia <=> L-Glutamine. L-Glutamine + H2O <=> L-Glutamate + Ammonia (R00256, EC 3.5.1.38, 6.3.5.5). Catalysed by carbamoyl-phosphate synthase large subunit: carB; carbamoyl-phosphate synthase small subunit: DEH84_09455; glutamin-(asparagin-)ase: DEH84_13150.
L-Proline <=> (S)-1-Pyrroline-5-carboxylate. L-Proline + NAD+ <=> (S)-1-Pyrroline-5-carboxylate + NADH + H+ (R01248, EC 1.5.1.2). Catalysed by pyrroline-5-carboxylate reductase: DEH84_15280.
L-Proline <=> (S)-1-Pyrroline-5-carboxylate. L-Proline + NADP+ <=> (S)-1-Pyrroline-5-carboxylate + NADPH + H+ (R01251, EC 1.5.1.2). Catalysed by pyrroline-5-carboxylate reductase: DEH84_15280.
L-Proline <=> (S)-1-Pyrroline-5-carboxylate. L-Proline + Quinone <=> (S)-1-Pyrroline-5-carboxylate + Hydroquinone (R01253, EC 1.5.5.2). Catalysed by RHH-type transcriptional regulator, proline utilization regulon repressor / proline dehydrogenase / delta 1-pyrroline-5-carboxylate dehydrogenase: putA (DEH84_11675).
ATP + Glycerol <=> ADP + sn-Glycerol 3-phosphate (R00847, EC 2.7.1.30). Catalysed by glycerol kinase: glpK (DEH84_18185).
Links D-Glyceraldehyde and D-Glycerate. D-Glyceraldehyde + NAD+ + H2O <=> D-Glycerate + NADH + H+ (R01752, EC 1.2.1.3). Catalysed by aldehyde dehydrogenase (NAD+): DEH84_04290.
Links Triacylglycerol and 1,2-Diacyl-sn-glycerol. Triacylglycerol + H2O <=> 1,2-Diacyl-sn-glycerol + Fatty acid (R02250, EC 3.1.1.3). Catalysed by triacylglycerol lipase: DEH84_00295, DEH84_12390, DEH84_15215, DEH84_15220.
CDP-diacylglycerol <=> Phosphatidylserine. CDP-diacylglycerol + L-Serine <=> CMP + Phosphatidylserine (R01800, EC 2.7.8.8). Catalysed by CDP-diacylglycerol---serine O-phosphatidyltransferase: pssA (DEH84_10240).
Phosphatidylserine <=> Phosphatidylethanolamine. Phosphatidylserine <=> Phosphatidylethanolamine + CO2 (R02055, EC 4.1.1.65). Catalysed by phosphatidylserine decarboxylase: psd (DEH84_07215).
Phosphatidate <=> CDP-diacylglycerol. CTP + Phosphatidate <=> Diphosphate + CDP-diacylglycerol (R01799, EC 2.7.7.41). Catalysed by phosphatidate cytidylyltransferase: DEH84_07770.
Phosphatidate <=> 1-Acyl-sn-glycerol 3-phosphate. Phosphatidate + CoA <=> 1-Acyl-sn-glycerol 3-phosphate + Acyl-CoA (R02241, EC 2.3.1.51). Catalysed by 1-acyl-sn-glycerol-3-phosphate acyltransferase: DEH84_09785, DEH84_12835.
Phosphatidylcholine <=> 1,2-Diacyl-sn-glycerol. Phosphatidylcholine + H2O <=> 1,2-Diacyl-sn-glycerol + Choline phosphate (R01312, EC 3.1.4.3). Catalysed by phospholipase C: DEH84_05200.
Phosphatidylcholine <=> (9Z,12Z,15Z)-Octadecatrienoic acid. Phosphatidylcholine + H2O <=> 1-Acyl-sn-glycero-3-phosphocholine + (9Z,12Z,15Z)-Octadecatrienoic acid (R07859, EC 3.1.1.4). Catalysed by phospholipase A1/A2: DEH84_16145.
Phosphatidylcholine <=> (9Z,12Z,15Z)-Octadecatrienoic acid. Phosphatidylcholine + H2O <=> 2-Acyl-sn-glycero-3-phosphocholine + (9Z,12Z,15Z)-Octadecatrienoic acid (R07860, EC 3.1.1.32). Catalysed by phospholipase A1/A2: DEH84_16145.
Phosphatidylethanolamine <=> 1,2-Diacyl-sn-glycerol. Phosphatidylethanolamine + H2O <=> 1,2-Diacyl-sn-glycerol + Ethanolamine phosphate (R02052, EC 3.1.4.3). Catalysed by phospholipase C: DEH84_05200.
ADP <=> ATP. ATP + NDP <=> ADP + Nucleoside triphosphate (R00331, EC 2.7.4.6). Catalysed by nucleoside-diphosphate kinase: DEH84_07645.
L-Glutamate 5-semialdehyde <=> L-Glutamyl 5-phosphate. L-Glutamate 5-semialdehyde + Orthophosphate + NADP+ <=> L-Glutamyl 5-phosphate + NADPH + H+ (R03313, EC 1.2.1.41). Catalysed by glutamate-5-semialdehyde dehydrogenase: DEH84_13995.
N-Acetyl-L-glutamate 5-semialdehyde <=> N-Acetyl-L-glutamate 5-phosphate. N-Acetyl-L-glutamate 5-semialdehyde + Orthophosphate + NADP+ <=> N-Acetyl-L-glutamate 5-phosphate + NADPH + H+ (R03443, EC 1.2.1.38). Catalysed by N-acetyl-gamma-glutamyl-phosphate reductase: DEH84_03145.
S-Adenosylmethioninamine + Putrescine <=> Spermidine. S-Adenosylmethioninamine + Putrescine <=> 5'-Methylthioadenosine + Spermidine (R01920, EC 2.5.1.16). Catalysed by spermidine synthase: DEH84_05790, DEH84_06245.
L-Ornithine <=> L-Proline. L-Ornithine <=> L-Proline + Ammonia (R00671, EC 4.3.1.12). Catalysed by ornithine cyclodeaminase: DEH84_05115.
sn-Glycerol 3-phosphate <=> Glycerone phosphate. sn-Glycerol 3-phosphate + NAD+ <=> Glycerone phosphate + NADH + H+ (R00842, EC 1.1.1.94). Catalysed by glycerol-3-phosphate dehydrogenase (NAD(P)+): DEH84_14935.
sn-Glycerol 3-phosphate <=> Glycerone phosphate. sn-Glycerol 3-phosphate + NADP+ <=> Glycerone phosphate + NADPH + H+ (R00844, EC 1.1.1.94). Catalysed by glycerol-3-phosphate dehydrogenase (NAD(P)+): DEH84_14935.
sn-Glycerol 3-phosphate <=> Glycerone phosphate. sn-Glycerol 3-phosphate + FAD <=> Glycerone phosphate + FADH2 (R00848, EC 1.1.5.3). Catalysed by glycerol-3-phosphate dehydrogenase: DEH84_16780, DEH84_18180.
sn-Glycerol 3-phosphate <=> 1-Acyl-sn-glycerol 3-phosphate. Acyl phosphate + sn-Glycerol 3-phosphate <=> 1-Acyl-sn-glycerol 3-phosphate + Orthophosphate (R12241, EC 2.3.1.275). Catalysed by acyl phosphate:glycerol-3-phosphate acyltransferase: DEH84_09920.
D-Ribulose 5-phosphate <=> D-Xylulose 5-phosphate (R01529, EC 5.1.3.1). Catalysed by ribulose-phosphate 3-epimerase: DEH84_00605.
2-Polyprenyl-6-methoxyphenol <=> 2-Polyprenyl-6-methoxy-1,4-benzoquinone. 2-Polyprenyl-6-methoxyphenol + Oxygen <=> 2-Polyprenyl-6-methoxy-1,4-benzoquinone + H2O (R08773, EC 1.14.13.-). Catalysed by 2-octaprenyl-6-methoxyphenol hydroxylase: DEH84_13985.
2-Polyprenyl-6-methoxy-1,4-benzoquinone <=> 2-Polyprenyl-3-methyl-6-methoxy-1,4-benzoquinone. 2-Polyprenyl-6-methoxy-1,4-benzoquinone + S-Adenosyl-L-methionine <=> 2-Polyprenyl-3-methyl-6-methoxy-1,4-benzoquinone + S-Adenosyl-L-homocysteine (R08774). Catalysed by demethylmenaquinone methyltransferase / 2-methoxy-6-polyprenyl-1,4-benzoquinol methylase: DEH84_10370.
2-Polyprenyl-3-methyl-6-methoxy-1,4-benzoquinone <=> 2-Polyprenyl-3-methyl-5-hydroxy-6-methoxy-1,4-benzoquinone. 2-Polyprenyl-3-methyl-6-methoxy-1,4-benzoquinone + Reduced acceptor + Oxygen <=> 2-Polyprenyl-3-methyl-5-hydroxy-6-methoxy-1,4-benzoquinone + Acceptor + H2O (R08775, EC 1.14.13.-). Catalysed by 3-demethoxyubiquinol 3-hydroxylase: DEH84_16005.
D-Fructose 1,6-bisphosphate <=> Glycerone phosphate + D-Glyceraldehyde 3-phosphate (R01068, EC 4.1.2.13). Catalysed by fructose-bisphosphate aldolase, class II: DEH84_01350.
D-Glyceraldehyde 3-phosphate <=> Glycerone phosphate (R01015, EC 5.3.1.1). Catalysed by triosephosphate isomerase (TIM): DEH84_11245.
D-Glyceraldehyde 3-phosphate <=> 3-Phospho-D-glyceroyl phosphate. D-Glyceraldehyde 3-phosphate + Orthophosphate + NAD+ <=> 3-Phospho-D-glyceroyl phosphate + NADH + H+ (R01061, EC 1.2.1.12). Catalysed by glyceraldehyde 3-phosphate dehydrogenase (phosphorylating): gap (DEH84_02420).
D-Glyceraldehyde 3-phosphate + D-Fructose 6-phosphate <=> D-Erythrose 4-phosphate + D-Xylulose 5-phosphate. D-Fructose 6-phosphate + D-Glyceraldehyde 3-phosphate <=> D-Erythrose 4-phosphate + D-Xylulose 5-phosphate (R01067, EC 2.2.1.1). Catalysed by transketolase: tkt (DEH84_02415).
D-Glyceraldehyde 3-phosphate + Sedoheptulose 7-phosphate <=> D-Xylulose 5-phosphate + D-Ribose 5-phosphate. Sedoheptulose 7-phosphate + D-Glyceraldehyde 3-phosphate <=> D-Ribose 5-phosphate + D-Xylulose 5-phosphate (R01641, EC 2.2.1.1). Catalysed by transketolase: tkt.
D-Ribose 5-phosphate <=> 5-Phospho-alpha-D-ribose 1-diphosphate. ATP + D-Ribose 5-phosphate <=> AMP + 5-Phospho-alpha-D-ribose 1-diphosphate (R01049, EC 2.7.6.1). Catalysed by ribose-phosphate pyrophosphokinase: DEH84_08990, DEH84_10825.
D-Ribose 5-phosphate <=> D-Ribulose 5-phosphate (R01056, EC 5.3.1.6). Catalysed by ribose 5-phosphate isomerase A: DEH84_09030.
D-Glyceraldehyde 3-phosphate + Sedoheptulose 7-phosphate <=> D-Erythrose 4-phosphate + D-Fructose 6-phosphate. Sedoheptulose 7-phosphate + D-Glyceraldehyde 3-phosphate <=> D-Erythrose 4-phosphate + D-Fructose 6-phosphate (R08575, EC 2.2.1.2). Catalysed by transaldolase: tal (DEH84_03450).
D-Fructose 6-phosphate <=> D-Fructose 1,6-bisphosphate. D-Fructose 1,6-bisphosphate + H2O <=> D-Fructose 6-phosphate + Orthophosphate (R00762, EC 3.1.3.11). Catalysed by fructose-1,6-bisphosphatase I / sedoheptulose-1,7-bisphosphatase: DEH84_11935; fructose-1,6-bisphosphatase I: DEH84_12065.
2-Oxoadipate <=> Glutaryl-CoA. 2-Oxoadipate + CoA + NAD+ <=> Glutaryl-CoA + CO2 + NADH + H+ (R01933, EC 1.2.1.-). Catalysed by dihydrolipoyl dehydrogenase: lpdA; 2-oxoglutarate dehydrogenase E2 component (dihydrolipoamide succinyltransferase): DEH84_08940.
Glutaryl-CoA <=> Crotonoyl-CoA. Glutaryl-CoA + Electron-transferring flavoprotein <=> Crotonoyl-CoA + Reduced electron-transferring flavoprotein + CO2 (R02488, EC 1.3.8.6). Catalysed by glutaryl-CoA dehydrogenase: DEH84_15650, DEH84_15710.
Indole <=> L-Tryptophan. L-Serine + Indole <=> L-Tryptophan + H2O (R00674, EC 4.2.1.20). Catalysed by tryptophan synthase alpha chain: DEH84_12195; tryptophan synthase beta chain: trpB.
L-Arginine <=> Urea + L-Ornithine. L-Arginine + H2O <=> L-Ornithine + Urea (R00551, EC 3.5.3.1). Catalysed by arginase: rocF (DEH84_05110).
L-Arginine <=> Agmatine. L-Arginine <=> Agmatine + CO2 (R00566, EC 4.1.1.19). Catalysed by arginine decarboxylase: DEH84_09570.
Prephenate <=> 3-(4-Hydroxyphenyl)pyruvate. Prephenate + NAD+ <=> 3-(4-Hydroxyphenyl)pyruvate + CO2 + NADH + H+ (R01728, EC 1.3.1.12). Catalysed by prephenate dehydrogenase: DEH84_13600.
Isocitrate <=> Oxalosuccinate. Isocitrate + NADP+ <=> Oxalosuccinate + NADPH + H+ (R01899, EC 1.1.1.42). Catalysed by isocitrate dehydrogenase: DEH84_06555.
Oxalosuccinate <=> 2-Oxoglutarate. Oxalosuccinate <=> 2-Oxoglutarate + CO2 (R00268, EC 1.1.1.42). Catalysed by isocitrate dehydrogenase: DEH84_06555.
(S)-Malate <=> Fumarate. (S)-Malate <=> Fumarate + H2O (R01082, EC 4.2.1.2). Catalysed by fumarate hydratase, class I: DEH84_11340; fumarate hydratase, class II: DEH84_03825.
alpha-D-Glucose 6-phosphate <=> beta-D-Glucose 6-phosphate (R02739, EC 5.1.3.15, 5.3.1.9). Catalysed by glucose-6-phosphate 1-epimerase: DEH84_04650; glucose-6-phosphate isomerase: DEH84_03455.
beta-D-Glucose 6-phosphate <=> D-Glucono-1,5-lactone 6-phosphate. beta-D-Glucose 6-phosphate + NADP+ <=> D-Glucono-1,5-lactone 6-phosphate + NADPH + H+ (R02736, EC 1.1.1.363, 1.1.1.49). Catalysed by glucose-6-phosphate 1-dehydrogenase: zwf (DEH84_03445), zwf (DEH84_11870).
D-Glucono-1,5-lactone 6-phosphate <=> 6-Phospho-D-gluconate. D-Glucono-1,5-lactone 6-phosphate + H2O <=> 6-Phospho-D-gluconate (R02035, EC 3.1.1.31). Catalysed by 6-phosphogluconolactonase: pgl (DEH84_11865).
beta-D-Glucose 6-phosphate <=> D-Glucono-1,5-lactone 6-phosphate. beta-D-Glucose 6-phosphate + NAD+ <=> D-Glucono-1,5-lactone 6-phosphate + NADH + H+ (R10907, EC 1.1.1.363). Catalysed by glucose-6-phosphate 1-dehydrogenase: zwf.
alpha-D-Glucose 6-phosphate <=> beta-D-Fructose 6-phosphate (R02740, EC 5.3.1.9). Catalysed by glucose-6-phosphate isomerase: DEH84_03455.
alpha-D-Glucose 6-phosphate <=> D-Fructose 6-phosphate (R13199, EC 5.3.1.9). Catalysed by glucose-6-phosphate isomerase: DEH84_03455.
D-Glucose 6-phosphate <=> D-Glucose. ATP + D-Glucose <=> ADP + D-Glucose 6-phosphate (R00299, EC 2.7.1.2). Catalysed by glucokinase: DEH84_11860, DEH84_11885.
D-Glucose 6-phosphate <=> D-Fructose 6-phosphate (R00771, EC 5.3.1.9). Catalysed by glucose-6-phosphate isomerase: DEH84_03455.
1D-myo-Inositol 3-phosphate <=> myo-Inositol. 1D-myo-Inositol 3-phosphate + H2O <=> myo-Inositol + Orthophosphate (R01187, EC 3.1.3.25). Catalysed by myo-inositol-1(or 4)-monophosphatase: DEH84_09800.
Starch <=> D-Glucose 1-phosphate. Starch + Orthophosphate <=> Amylose + D-Glucose 1-phosphate (R02111, EC 2.4.1.1). Catalysed by 4-alpha-glucanotransferase: DEH84_09185.
Starch <=> Maltose + Dextrin. Starch <=> Dextrin + Maltose (R02112, EC 3.2.1.1). Catalysed by maltose alpha-D-glucosyltransferase / alpha-amylase: treS (DEH84_09165).
Maltodextrin <=> Maltose. Maltodextrin + H2O <=> Maltose (R11262, EC 3.2.1.1). Catalysed by maltose alpha-D-glucosyltransferase / alpha-amylase: treS.
L-Homoserine <=> O-Succinyl-L-homoserine. Succinyl-CoA + L-Homoserine <=> CoA + O-Succinyl-L-homoserine (R01777, EC 2.3.1.46). Catalysed by homoserine O-acetyltransferase/O-succinyltransferase: DEH84_02285, DEH84_16255.
Succinate <=> Succinyl-CoA. ATP + Succinate + CoA <=> ADP + Orthophosphate + Succinyl-CoA (R00405, EC 6.2.1.5). Catalysed by succinyl-CoA synthetase alpha subunit: DEH84_02365; succinyl-CoA synthetase beta subunit: DEH84_02360.
Succinate <=> Fumarate. Quinone + Succinate <=> Hydroquinone + Fumarate (R02164, EC 1.3.5.1). Catalysed by succinate dehydrogenase flavoprotein subunit: DEH84_12260; succinate dehydrogenase iron-sulfur subunit: sdhB (DEH84_12255); succinate dehydrogenase cytochrome b subunit: sdhC (DEH84_12270); succinate dehydrogenase membrane anchor subunit: sdhD (DEH84_12265).
Succinate <=> Succinyl-CoA. Succinyl-CoA + Acetate <=> Acetyl-CoA + Succinate (R10343, EC 2.8.3.18). Catalysed by succinyl-CoA:acetate CoA-transferase: DEH84_00500.
L-Threonine <=> 2-Oxobutanoate. L-Threonine <=> 2-Oxobutanoate + Ammonia (R00996, EC 4.3.1.19). Catalysed by threonine dehydratase: ilvA.
Fe-coproporphyrin III <=> Coproporphyrin III. Fe-coproporphyrin III + 2 H+ <=> Coproporphyrin III + Fe2+ (R11329, EC 4.99.1.9). Catalysed by protoporphyrin/coproporphyrin ferrochelatase: DEH84_08870.
Aminofructose 6-phosphate <=> Iminoerythrose 4-phosphate. Aminofructose 6-phosphate + D-Ribose 5-phosphate <=> Iminoerythrose 4-phosphate + Sedoheptulose 7-phosphate (R06590, EC 2.2.1.1). Catalysed by transketolase: tkt.
AMP <=> ADP. ATP + AMP <=> 2 ADP (R00127, EC 2.7.4.3). Catalysed by adenylate kinase: DEH84_08895.
IMP <=> 1-(5'-Phosphoribosyl)-5-formamido-4-imidazolecarboxamide. IMP + H2O <=> 1-(5'-Phosphoribosyl)-5-formamido-4-imidazolecarboxamide (R01127, EC 3.5.4.10). Catalysed by phosphoribosylaminoimidazolecarboxamide formyltransferase / IMP cyclohydrolase: purH (DEH84_01870).
IMP <=> Xanthosine 5'-phosphate. IMP + NAD+ + H2O <=> Xanthosine 5'-phosphate + NADH + H+ (R01130, EC 1.1.1.205). Catalysed by IMP dehydrogenase: DEH84_08000.
Xanthosine 5'-phosphate <=> Xanthosine. Xanthosine 5'-phosphate + H2O <=> Xanthosine + Orthophosphate (R02719, EC 3.1.3.5). Catalysed by 5'-nucleotidase: DEH84_15830, DEH84_16225; 5'/3'-nucleotidase: DEH84_05810.
Xanthosine <=> Xanthine. Xanthosine + Orthophosphate <=> Xanthine + alpha-D-Ribose 1-phosphate (R02297, EC 2.4.2.1). Catalysed by purine/pyrimidine-nucleoside phosphorylase: DEH84_13205.
L-Asparagine <=> L-Aspartate. L-Asparagine + H2O <=> L-Aspartate + Ammonia (R00485, EC 3.5.1.1, 3.5.1.38). Catalysed by L-asparaginase: DEH84_11590; glutamin-(asparagin-)ase: DEH84_13150.
Sulfate <=> Adenylyl sulfate. ATP + Sulfate <=> Diphosphate + Adenylyl sulfate (R00529, EC 2.7.7.4). Catalysed by sulfate adenylyltransferase subunit 1: DEH84_06455; sulfate adenylyltransferase subunit 2: DEH84_06460.
Ethanol <=> Acetaldehyde. Ethanol + NADP+ <=> Acetaldehyde + NADPH + H+ (R00746, EC 1.1.1.2). Catalysed by alcohol/geraniol dehydrogenase (NADP+): DEH84_10405.
Ethanol <=> Acetaldehyde. Ethanol + NAD+ <=> Acetaldehyde + NADH + H+ (R00754, EC 1.1.1.1). Catalysed by S-(hydroxymethyl)glutathione dehydrogenase / alcohol dehydrogenase: DEH84_16445; alcohol dehydrogenase: DEH84_02685.
5-Phosphoribosylamine <=> 5-Phospho-alpha-D-ribose 1-diphosphate. 5-Phosphoribosylamine + Diphosphate + L-Glutamate <=> L-Glutamine + 5-Phospho-alpha-D-ribose 1-diphosphate + H2O (R01072, EC 2.4.2.14). Catalysed by amidophosphoribosyltransferase: DEH84_12170.
L-Leucine <=> 4-Methyl-2-oxopentanoate. L-Leucine + 2-Oxoglutarate <=> 4-Methyl-2-oxopentanoate + L-Glutamate (R01090, EC 2.6.1.42). Catalysed by branched-chain amino acid aminotransferase: DEH84_15025.
Butanoyl-CoA <=> Crotonoyl-CoA. Butanoyl-CoA + FAD <=> FADH2 + Crotonoyl-CoA (R01175, EC 1.3.8.7). Catalysed by acyl-CoA dehydrogenase: DEH84_01075, DEH84_02160, DEH84_16675.
beta-D-Glucose <=> beta-D-Glucose 6-phosphate. ATP + beta-D-Glucose <=> ADP + beta-D-Glucose 6-phosphate (R01600, EC 2.7.1.2). Catalysed by glucokinase: DEH84_11860, DEH84_11885.
Apo-[acyl-carrier protein] <=> Acyl-carrier protein. CoA + Apo-[acyl-carrier protein] <=> Adenosine 3',5'-bisphosphate + Acyl-carrier protein (R01625, EC 2.7.8.7). Catalysed by holo-[acyl-carrier protein] synthase: DEH84_07505.
alpha-D-Glucose <=> alpha-D-Glucose 6-phosphate. ATP + alpha-D-Glucose <=> ADP + alpha-D-Glucose 6-phosphate (R01786, EC 2.7.1.2). Catalysed by glucokinase: DEH84_11860, DEH84_11885.
(S)-3-Hydroxybutanoyl-CoA <=> Acetoacetyl-CoA. (S)-3-Hydroxybutanoyl-CoA + NAD+ <=> Acetoacetyl-CoA + NADH + H+ (R01975, EC 1.1.1.35). Catalysed by 3-hydroxyacyl-CoA dehydrogenase / enoyl-CoA hydratase / 3-hydroxybutyryl-CoA epimerase: DEH84_16665.
N-Acetylornithine <=> N-Acetyl-L-glutamate 5-semialdehyde. N-Acetylornithine + 2-Oxoglutarate <=> N-Acetyl-L-glutamate 5-semialdehyde + L-Glutamate (R02283, EC 2.6.1.11). Catalysed by acetylornithine/N-succinyldiaminopimelate aminotransferase: DEH84_04930.
(S)-3-Hydroxybutanoyl-CoA <=> Crotonoyl-CoA. (S)-3-Hydroxybutanoyl-CoA <=> Crotonoyl-CoA + H2O (R03026, EC 4.2.1.17). Catalysed by enoyl-CoA hydratase: DEH84_14475; 3-hydroxyacyl-CoA dehydrogenase / enoyl-CoA hydratase / 3-hydroxybutyryl-CoA epimerase: DEH84_16665.
(S)-2-Methylbutanoyl-CoA <=> 2-Methylbut-2-enoyl-CoA. (S)-2-Methylbutanoyl-CoA + Acceptor <=> 2-Methylbut-2-enoyl-CoA + Reduced acceptor (R03172, EC 1.3.8.7). Catalysed by acyl-CoA dehydrogenase: DEH84_01075, DEH84_02160, DEH84_16675.
5-Phosphoribosylamine <=> 5'-Phosphoribosylglycinamide. ATP + 5-Phosphoribosylamine + Glycine <=> ADP + Orthophosphate + 5'-Phosphoribosylglycinamide (R04144, EC 6.3.4.13). Catalysed by phosphoribosylamine---glycine ligase: DEH84_04985.
5'-Phosphoribosylglycinamide <=> 5'-Phosphoribosyl-N-formylglycinamide. 10-Formyltetrahydrofolate + 5'-Phosphoribosylglycinamide <=> Tetrahydrofolate + 5'-Phosphoribosyl-N-formylglycinamide (R04325, EC 2.1.2.2). Catalysed by phosphoribosylglycinamide formyltransferase 1: DEH84_04065.
5'-Phosphoribosyl-N-formylglycinamide <=> 2-(Formamido)-N1-(5'-phosphoribosyl)acetamidine. ATP + 5'-Phosphoribosyl-N-formylglycinamide + L-Glutamine + H2O <=> ADP + Orthophosphate + 2-(Formamido)-N1-(5'-phosphoribosyl)acetamidine + L-Glutamate (R04463, EC 6.3.5.3). Catalysed by phosphoribosylformylglycinamidine synthase: DEH84_08975.
2-(Formamido)-N1-(5'-phosphoribosyl)acetamidine <=> Aminoimidazole ribotide. ATP + 2-(Formamido)-N1-(5'-phosphoribosyl)acetamidine <=> ADP + Orthophosphate + Aminoimidazole ribotide (R04208, EC 6.3.3.1). Catalysed by phosphoribosylformylglycinamidine cyclo-ligase: DEH84_13380.
Aminoimidazole ribotide <=> 5-Carboxyamino-1-(5-phospho-D-ribosyl)imidazole. ATP + Aminoimidazole ribotide + HCO3- <=> ADP + Orthophosphate + 5-Carboxyamino-1-(5-phospho-D-ribosyl)imidazole (R07404, EC 6.3.4.18). Catalysed by 5-(carboxyamino)imidazole ribonucleotide synthase: DEH84_01495.
5-Carboxyamino-1-(5-phospho-D-ribosyl)imidazole <=> 1-(5-Phospho-D-ribosyl)-5-amino-4-imidazolecarboxylate (R07405, EC 5.4.99.18). Catalysed by 5-(carboxyamino)imidazole ribonucleotide mutase: purE (DEH84_01490).
1-(5-Phospho-D-ribosyl)-5-amino-4-imidazolecarboxylate <=> 1-(5'-Phosphoribosyl)-5-amino-4-(N-succinocarboxamide)-imidazole. ATP + 1-(5-Phospho-D-ribosyl)-5-amino-4-imidazolecarboxylate + L-Aspartate <=> ADP + Orthophosphate + 1-(5'-Phosphoribosyl)-5-amino-4-(N-succinocarboxamide)-imidazole (R04591, EC 6.3.2.6). Catalysed by phosphoribosylaminoimidazole-succinocarboxamide synthase: DEH84_01365.
1-(5'-Phosphoribosyl)-5-amino-4-(N-succinocarboxamide)-imidazole <=> 1-(5'-Phosphoribosyl)-5-amino-4-imidazolecarboxamide. 1-(5'-Phosphoribosyl)-5-amino-4-(N-succinocarboxamide)-imidazole <=> Fumarate + 1-(5'-Phosphoribosyl)-5-amino-4-imidazolecarboxamide (R04559, EC 4.3.2.2). Catalysed by adenylosuccinate lyase: DEH84_02305.
1-(5'-Phosphoribosyl)-5-amino-4-imidazolecarboxamide <=> 1-(5'-Phosphoribosyl)-5-formamido-4-imidazolecarboxamide. 10-Formyltetrahydrofolate + 1-(5'-Phosphoribosyl)-5-amino-4-imidazolecarboxamide <=> Tetrahydrofolate + 1-(5'-Phosphoribosyl)-5-formamido-4-imidazolecarboxamide (R04560, EC 2.1.2.3). Catalysed by phosphoribosylaminoimidazolecarboxamide formyltransferase / IMP cyclohydrolase: purH.
5'-Phosphoribosylglycinamide <=> 5'-Phosphoribosyl-N-formylglycinamide. Formate + ATP + 5'-Phosphoribosylglycinamide <=> ADP + Orthophosphate + 5'-Phosphoribosyl-N-formylglycinamide (R06974, EC 6.3.1.21). Catalysed by phosphoribosylglycinamide formyltransferase 2: DEH84_02070.
(2S,3S)-3-Hydroxy-2-methylbutanoyl-CoA <=> 2-Methylacetoacetyl-CoA. (2S,3S)-3-Hydroxy-2-methylbutanoyl-CoA + NAD+ <=> 2-Methylacetoacetyl-CoA + NADH + H+ (R04203, EC 1.1.1.35). Catalysed by 3-hydroxyacyl-CoA dehydrogenase / enoyl-CoA hydratase / 3-hydroxybutyryl-CoA epimerase: DEH84_16665.
(2S,3S)-3-Hydroxy-2-methylbutanoyl-CoA <=> 2-Methylbut-2-enoyl-CoA. (2S,3S)-3-Hydroxy-2-methylbutanoyl-CoA <=> 2-Methylbut-2-enoyl-CoA + H2O (R04204, EC 4.2.1.17). Catalysed by enoyl-CoA hydratase: DEH84_14475; 3-hydroxyacyl-CoA dehydrogenase / enoyl-CoA hydratase / 3-hydroxybutyryl-CoA epimerase: DEH84_16665.
2-Octaprenyl-6-methoxy-1,4-benzoquinone <=> 2-Octaprenyl-3-methyl-6-methoxy-1,4-benzoquinone. 2-Octaprenyl-6-methoxy-1,4-benzoquinone + S-Adenosyl-L-methionine <=> 2-Octaprenyl-3-methyl-6-methoxy-1,4-benzoquinone + S-Adenosyl-L-homocysteine (R04990). Catalysed by demethylmenaquinone methyltransferase / 2-methoxy-6-polyprenyl-1,4-benzoquinol methylase: DEH84_10370.
Ethanol <=> Acetaldehyde. Ethanol + 2 Ferricytochrome c <=> 2 Ferrocytochrome c + Acetaldehyde + 2 H+ (R05198, EC 1.1.2.8). Catalysed by alcohol dehydrogenase (cytochrome c): DEH84_18085.
2-Octaprenyl-3-methyl-5-hydroxy-6-methoxy-1,4-benzoquinone <=> Ubiquinone-8. 2-Octaprenyl-3-methyl-5-hydroxy-6-methoxy-1,4-benzoquinone + S-Adenosyl-L-methionine <=> Ubiquinone-8 + S-Adenosyl-L-homocysteine (R05614, EC 2.1.1.64). Catalysed by 2-polyprenyl-6-hydroxyphenyl methylase / 3-demethylubiquinone-9 3-methyltransferase: DEH84_12420.
Dihydro-heme d1 <=> Heme d1. Dihydro-heme d1 + Acceptor <=> Heme d1 + Reduced acceptor (R12698). Catalysed by dihydro-heme d1 dehydrogenase: DEH84_05470.
D-Fructose <=> D-Fructose 6-phosphate. ATP + D-Fructose <=> ADP + D-Fructose 6-phosphate (R00760, EC 2.7.1.4). Catalysed by fructokinase: DEH84_07970.
UDP-glucose <=> alpha,alpha'-Trehalose 6-phosphate. UDP-glucose + alpha-D-Glucose 6-phosphate <=> UDP + alpha,alpha'-Trehalose 6-phosphate (R02737, EC 2.4.1.15). Catalysed by trehalose 6-phosphate synthase: DEH84_03915.
alpha,alpha'-Trehalose 6-phosphate <=> alpha,alpha-Trehalose. alpha,alpha'-Trehalose 6-phosphate + H2O <=> alpha,alpha-Trehalose + Orthophosphate (R02778, EC 3.1.3.12). Catalysed by trehalose 6-phosphate phosphatase: otsB (DEH84_03920).
Prephytoene diphosphate <=> all-trans-Phytoene + Diphosphate (R07270, EC 2.5.1.32). Catalysed by 15-cis-phytoene synthase: DEH84_10215.
Enzyme N6-(dihydrolipoyl)lysine + NAD+ <=> Enzyme N6-(lipoyl)lysine + NADH + H+ (R07618, EC 1.8.1.4). Catalysed by dihydrolipoyl dehydrogenase: lpdA.

## Other genes on the map
DEH84_18000: pyruvate, phosphate dikinase [K01006; EC 2.7.9.1]
DEH84_07425: phosphate acyltransferase PlsX [K03621; EC 2.3.1.274]
DEH84_18280: sterol-binding protein [K24843]

## Modules complete in this genome
Valine/isoleucine biosynthesis, pyruvate => valine / 2-oxobutanoate => isoleucine (M00019)
Cysteine biosynthesis, serine => cysteine (M00021)
Shikimate pathway, phosphoenolpyruvate + erythrose-4P => chorismate (M00022)
Tryptophan biosynthesis, chorismate => tryptophan (M00023)
Phenylalanine biosynthesis, chorismate => phenylpyruvate => phenylalanine (M00024)
Histidine biosynthesis, PRPP => histidine (M00026)
Glyoxylate cycle (M00012)
Threonine biosynthesis, aspartate => homoserine => threonine (M00018)
Heme biosynthesis, plants and bacteria, glutamate => heme (M00121)
Leucine biosynthesis, 2-oxoisovalerate => 2-oxoisocaproate (M00432)
dTDP-L-Rha biosynthesis, Glc-1P => dTDP-L-Rha (M00793)
Ubiquinone biosynthesis, O2-independent, prokaryotes, chorismate (+ polyprenyl-PP) => ubiquinol (M00989)
